Eubacterium_eligens (ChildrenGutMicrobialGEMs): Glycerolipid metabolism
Organism: Lachnospira eligens
3 reactions.

1. Glycerol:NAD+ oxidoreductase (rxn00763), EC 1.1.1.-
   NAD + Glycerol <-> H+ + NADH + D-Glyceraldehyde  (cyrosol)

2. D-Glyceraldehyde:NAD+ oxidoreductase (rxn01286), EC 1.2.1.3
   H2O + NAD + D-Glyceraldehyde -> 2 H+ + NADH + Glycerate  (cyrosol)

3. ATP:glycerol 3-phosphotransferase (rxn00615), EC 2.7.1.30
   ATP + Glycerol <-> ADP + Glycerol-3-phosphate  (cyrosol)